Pathway: Cationic antimicrobial peptide (CAMP) resistance - Yersinia pestis KIM10+ (biovar Mediaevalis)
KEGG pathway ypk01503
Organism: Yersinia pestis KIM10+ (biovar Mediaevalis) (Prokaryotes > Bacteria > Enterobacteria > Yersinia)
The steps and any description are KEGG's general ones. This genome's genes are matched to them by orthology.
Class: Human Diseases > Drug resistance: antimicrobial

Cationic antimicrobial peptides (CAMPs) play an important role in host defense against microbial infection and are key components of the innate immune response. These are found among all classes of life ranging from prokaryotes to humans. In addition to the natural peptides, thousands of synthetic variants have been produced. CAMPs weaken the integrity of the bacterial inner and outer membranes and subsequently kill bacterial cells. On the other hand, bacteria have developed a number of mechanisms against CAMPs. These resistance mechanisms include decreased affinity to CAMPs by substitution of anionic cell surface constituents with cationic molecules; biosynthesis and crosslinking of cell envelope components; external trapping mechanisms that bind or neutralize the CAMPs by direct secretion of proteins, or the release of CAMPs binding molecules from the host cell surface; membrane efflux pumps; and production of peptidases.

## Interactions and regulation (reference wiring, genes placed by orthology)
* Key: -> activation, -| inhibition, => induced expression, =| repressed expression, --- binding, -+- dissociation, ..> indirect effect, -/- lost interaction, ... state change.
* C18G peptide -> phoQ
* phoQ -> phoP
* phoP => crcA; y1917 [arnB]; y1918 [arnC]; y1919 [arnA]; y1920 [arnD]; y1921 [arnT]; y1922 [arnE]; y1923 [arnF]
* y3857 [prtC] -| LL-37
* basS -> basR
* basR => y1917 [arnB]; y1918 [arnC]; y1919 [arnA]; y1920 [arnD]; y1921 [arnT]; y1922 [arnE]; y1923 [arnF]; y1960 [eptA]
* sapA --- sapB
* sapD --- sapB
* sapF --- sapC
* cutF -> cpxA
* cpxA -> cpxR
* cpxR => amiB/y3161 [amiABC]; y1940 [ldtA_B_C_E]; htrA; dsbA; ppiA
* acrA/y3392 [acrA] --- acrB/acrF
* the complex of acrA/y3392 [acrA] + acrB/acrF --- hasF/cyaE
* lpxA -> KDO2-lipid A

## Genes
* phoQ (y1793): sensor protein PhoQ [K07637; EC 2.7.13.3]
* phoP (y1794): transcriptional regulatory protein [K07660]
* y4034: hypothetical protein [K12975; EC 2.7.8.42]
* crcA (y2563): hypothetical protein [K12973; EC 2.3.1.251]
* y1917: putative enzyme [K07806; EC 2.6.1.87]
* y1918: putative sugar transferase [K10012; EC 2.4.2.53]
* y1919: putative transformylase [K10011; EC 2.1.2.13, 1.1.1.305]
* y1920: hypothetical protein [K13014; EC 3.5.1.-]
* y1921: hypothetical protein [K07264; EC 2.4.2.43]
* y1922: hypothetical [K12962]
* y1923: hypothetical [K12963]
* basS (y0676): sensor protein for basR [K07643; EC 2.7.13.3]
* basR (y0677): transcriptional regulatory protein, member of 2-component regulatory system [K07771]
* y1960: hypothetical protein [K03760; EC 2.7.8.43]
* sapA (y1977): peptide-binding periplasmic protein of peptide ABC transport system [K19226]
* sapB (y1976): peptide ABC transport inner membrane permease protein [K19227]
* sapC (y1975): homolog of Salmonella peptide transport permease protein [K19228]
* sapD (y1974): putative ATP-binding protein of peptide ABC transport system [K19229]
* sapF (y1973): putative ATP-binding protein of peptide ABC transport system [K19230]
* y3857: putative secreted metalloprotease [K01406; EC 3.4.24.40]
* cutF (y3110): copper homeostasis protein (lipoprotein) [K06079]
* cpxA (y0069): probable sensor protein, histidine protein kinase [K07640; EC 2.7.13.3]
* cpxR (y0067): transcriptional regulator in 2-component system [K07662]
* amiB (y0627): N-acetylmuramoyl-l-alanine amidase II [K01448; EC 3.5.1.28]
* y3161: putative amidase [K01448; EC 3.5.1.28]
* y1940: hypothetical protein [K19236]
* htrA (y0807): periplasmic serine protease Do [K04771; EC 3.4.21.107]
* dsbA (y3812): protein disulfide isomerase I [K03673; EC 1.8.4.15]
* ppiA (y3951): peptidyl-prolyl cis-trans isomerase [K03767; EC 5.2.1.8]
* acrA (y0702): acridine efflux pump [K03585]
* acrA (y1050): acridine efflux pump [K03585]
* y3392: putative drug efflux protein [K03585]
* acrB (y0703): acridine efflux pump [K18138]
* acrB (y1049): acridine efflux pump [K18138]
* acrF (y3393): integral transmembrane protein [K18138]
* hasF (y3516): outer membrane channel protein [K12340]
* cyaE (y3560): putative membrane protein [K12340]
* lpxA (y3123): UDP-N-acetylglucosamine acetyltransferase [K00677; EC 2.3.1.129]
